D-Alanine metabolism in Streptococcus sanguinis SK405
Subsystem of 888817.3 (emmamglass/ProbioticsAndWomensHealth), a genome-scale metabolic model of Streptococcus sanguinis SK405. It holds 3 reactions and 5 genes.
The model file names no subsystems; reactions are grouped by the subsystem or pathway that their identifiers have in BiGG, VMH, KEGG or MetaCyc, so a group may be only a fragment of its pathway.
Gene identifiers with a prefix, such as ckp:ckrop_1741, appear to be sequence matches in KEGG and can belong to other species.

reaction | equation | compartment | EC | gene rule | PMID
rxn38030_c: ALAR | L-Alanine ⇌ D-Alanine | cytosol | 5.1.1.1 | ckp:ckrop_1741 or ssa:SSA_0548 | -
rxn06227_c: D-Alanine:poly(ribitol phosphate) ligase (AMP-forming) | (Ribitol phosphate)n + ATP + D-Alanine ⇌ O-D-Alanyl-poly(ribitol phosphate) + PPi + AMP + H+ | cytosol | 6.1.1.13 | ssa:SSA_2334 or ssa:SSA_2332 | -
rxn38070_c: ALAALAr | ATP + 2 D-Alanine → ADP + Phosphate + H+ + Ala-Ala | cytosol | 6.3.2.4 | ssa:SSA_0691 | -